Escherichia_28 (cgj-tang/MAMBO_MCMC_run): Riboflavin metabolism
Organism: an organism or community that the file does not name
7 reactions and 4 genes.
The model file names no subsystems; reactions are grouped by the subsystem or pathway that their identifiers have in BiGG, VMH, KEGG or MetaCyc, so a group may be only a fragment of its pathway.

1. 5-amino-6-(5-phosphoribitylamino)uracil:NADP+ 1'-oxidoreductase, EC 1.1.1.193
   NADP + 5-Amino-6--5-phosphoribitylaminouracil <-> NADPH + H+ + 5-Amino-6--5-phosphoribosylaminouracil  (cytosol_0)
   Genes: kb|g.3201.peg.2383

2. ATP:riboflavin 5'-phosphotransferase, EC 2.7.1.26
   ATP + Riboflavin <-> ADP + FMN  (cytosol_0)
   Genes: (kb|g.3201.peg.825) and (kb|g.3201.peg.825)

3. ATP:FMN adenylyltransferase, EC 2.7.7.2
   ATP + FMN -> PPi + FAD  (cytosol_0)
   Genes: (kb|g.3201.peg.825) and (kb|g.3201.peg.825)

4. GTP 7,8-8,9-dihydrolase (pyrophosphate-forming), EC 3.5.4.25
   3 H2O + GTP -> PPi + Formate + H+ + 2,5-Diamino-6-(5'-phosphoribosylamino)-4-pyrimidineone  (cytosol_0)
   Genes: kb|g.3201.peg.2245

5. 2,5-Diamino-6-hydroxy-4-(5-phosphoribosylamino)-pyrimidine, EC 3.5.4.26
   H2O + H+ + 2,5-Diamino-6-(5'-phosphoribosylamino)-4-pyrimidineone -> NH3 + 5-Amino-6--5-phosphoribosylaminouracil  (cytosol_0)
   Genes: (kb|g.3201.peg.2383) and (kb|g.3201.peg.2383)

6. 3,4-Dihydroxy-2-butanone 4-phosphate synthase, EC 4.1.99.12
   D-Ribulose5-phosphate -> Formate + H+ + 3-4-dihydroxy-2-butanone4-phosphate  (cytosol_0)
   Genes: unknown gene and (kb|g.3201.peg.2245)

7. 6,7-Dimethyl-8-(1-D-ribityl)lumazine:6,7-dimethyl-8-(1-D-ribityl), EC 2.5.1.78
   4--1-D-Ribitylamino-5-aminouracil + 3-4-dihydroxy-2-butanone4-phosphate <-> 2 H2O + Phosphate + H+ + 6-7-Dimethyl-8--1-D-ribityllumazine  (cytosol_0)
   Genes: kb|g.3201.peg.2517

Genes: kb|g.3201.peg.2383, kb|g.3201.peg.825, kb|g.3201.peg.2245, kb|g.3201.peg.2517